One subsystem of The Consensus Genome-Scale Metabolic Model of Yeast (hongzhonglu/digital_cell_course), a genome-scale metabolic model of Saccharomyces cerevisiae S288C: 79 reactions and 14 genes.

1. 4PP-IP5 depyrophosphorylation to IP6, EC 2.7.4.21, 2.7.4.24, 3.6.1.52, 3.6.1.60
   4-diphospho-1D-myo-inositol pentakisphosphate + H2O -> H+ + myo-inositol hexakisphosphate + phosphate  (cytoplasm)
   Genes: VIP1 [YLR410W] or DDP1 [YOR163W]
   Evidence: PMID 17412958
   Note: model.S(601,56) curated (PR #222) | rxnDirection curated (PR #227)

2. 5-diphosphoinositol-1,2,3,4,6-pentakisphosphate diphosphohydrolase, EC 3.6.1.52, 3.6.1.60
   5-diphospho-1D-myo-inositol pentakisphosphate + H2O -> H+ + myo-inositol hexakisphosphate + phosphate  (cytoplasm)
   Genes: DDP1 [YOR163W]
   Evidence: PMID 10419486
   Note: model.S(601,65) curated (PR #222)

3. 6PP-IP5 depyrophosphorylation to IP6, EC 2.7.4.21, 2.7.4.24, 3.6.1.52, 3.6.1.60
   6-diphospho-1D-myo-inositol pentakisphosphate + H2O -> H+ + myo-inositol hexakisphosphate + phosphate  (cytoplasm)
   Genes: VIP1 [YLR410W] or DDP1 [YOR163W]
   Evidence: PMID 17412958
   Note: model.S(601,75) curated (PR #222) | rxnDirection curated (PR #227)

4. diphosphoinositol-1,3,4,6-tetrakisphosphate diphosphohydrolase, EC 3.6.1.52, 3.6.1.60
   5,6-bis(diphospho)-1D-myo-inositol tetrakisphosphate + 3 H2O -> 3 H+ + myo-inositol 1,3,4,5,6-pentakisphosphate + 3 phosphate  (cytoplasm)
   Genes: DDP1 [YOR163W]
   Evidence: PMID 10419486
   Note: model.S(601,314) curated (PR #222)

5. inositol-1,3,4,5,6-pentakisphosphate 2-kinase, EC 2.7.1.158
   ATP + myo-inositol 1,3,4,5,6-pentakisphosphate -> ADP + H+ + myo-inositol hexakisphosphate  (nucleus)
   Genes: IPK1 [YDR315C]
   Evidence: PMID 10960485
   Note: model.S(607,456) curated (PR #222)

6. myo-inositol-1-phosphate synthase, EC 5.5.1.4
   D-glucose 6-phosphate -> 1D-myo-inositol 1-phosphate  (cytoplasm)
   Genes: INO1 [YJL153C]

7. myo-inositol 1-phosphatase, EC 3.1.3.25
   1D-myo-inositol 1-phosphate + H2O -> myo-inositol + phosphate  (cytoplasm)
   Genes: INM2 [YDR287W] or INM1 [YHR046C]
   Evidence: PMID 10844654

8. PI synthase (1-16:0, 2-16:1), ER membrane, EC 2.7.8.11
   CDP-diacylglycerol (1-16:0, 2-16:1) + myo-inositol -> 2 H+ + CMP + 1-phosphatidyl-1D-myo-inositol (1-16:0, 2-16:1)  (endoplasmic reticulum membrane)
   Genes: PIS1 [YPR113W]
   Evidence: PMID 22345606
   Note: model.S(1281,1146) curated (PR #222)

9. PI synthase (1-16:1, 2-16:1), ER membrane, EC 2.7.8.11
   CDP-diacylglycerol (1-16:1, 2-16:1) + myo-inositol -> 2 H+ + CMP + 1-phosphatidyl-1D-myo-inositol (1-16:1, 2-16:1)  (endoplasmic reticulum membrane)
   Genes: PIS1 [YPR113W]
   Evidence: PMID 22345606
   Note: model.S(1281,1147) curated (PR #222)

10. PI synthase (1-18:0, 2-16:1), ER membrane, EC 2.7.8.11
   CDP-diacylglycerol (1-18:0, 2-16:1) + myo-inositol -> 2 H+ + CMP + 1-phosphatidyl-1D-myo-inositol (1-18:0, 2-16:1)  (endoplasmic reticulum membrane)
   Genes: PIS1 [YPR113W]
   Evidence: PMID 22345606
   Note: model.S(1281,1148) curated (PR #222)

11. PI synthase (1-18:1, 2-16:1), ER membrane, EC 2.7.8.11
   CDP-diacylglycerol (1-18:1, 2-16:1) + myo-inositol -> 2 H+ + CMP + 1-phosphatidyl-1D-myo-inositol (1-18:1, 2-16:1)  (endoplasmic reticulum membrane)
   Genes: PIS1 [YPR113W]
   Evidence: PMID 22345606
   Note: model.S(1281,1149) curated (PR #222)

12. PI synthase (1-16:0, 2-18:1), ER membrane, EC 2.7.8.11
   CDP-diacylglycerol (1-16:0, 2-18:1) + myo-inositol -> 2 H+ + CMP + 1-phosphatidyl-1D-myo-inositol (1-16:0, 2-18:1)  (endoplasmic reticulum membrane)
   Genes: PIS1 [YPR113W]
   Evidence: PMID 22345606
   Note: model.S(1281,1150) curated (PR #222)

13. PI synthase (1-16:1, 2-18:1), ER membrane, EC 2.7.8.11
   CDP-diacylglycerol (1-16:1, 2-18:1) + myo-inositol -> 2 H+ + CMP + 1-phosphatidyl-1D-myo-inositol (1-16:1, 2-18:1)  (endoplasmic reticulum membrane)
   Genes: PIS1 [YPR113W]
   Evidence: PMID 22345606
   Note: model.S(1281,1151) curated (PR #222)

14. PI synthase (1-18:0, 2-18:1), ER membrane, EC 2.7.8.11
   CDP-diacylglycerol (1-18:0, 2-18:1) + myo-inositol -> 2 H+ + CMP + 1-phosphatidyl-1D-myo-inositol (1-18:0, 2-18:1)  (endoplasmic reticulum membrane)
   Genes: PIS1 [YPR113W]
   Evidence: PMID 22345606
   Note: model.S(1281,1152) curated (PR #222)

15. PI synthase (1-18:1, 2-18:1), ER membrane, EC 2.7.8.11
   CDP-diacylglycerol (1-18:1, 2-18:1) + myo-inositol -> 2 H+ + CMP + 1-phosphatidyl-1D-myo-inositol (1-18:1, 2-18:1)  (endoplasmic reticulum membrane)
   Genes: PIS1 [YPR113W]
   Evidence: PMID 22345606
   Note: model.S(1281,1153) curated (PR #222)

16. phosphatidylinositol 4-kinase (1-16:0, 2-16:1), Golgi membrane, EC 2.7.1.67
   H+ + 1-phosphatidyl-1D-myo-inositol (1-16:0, 2-16:1) + ATP -> ADP + 1-phosphatidyl-1D-myo-inositol 4-phosphate (1-16:0, 2-16:1)  (Golgi membrane)
   Genes: FRQ1 [YDR373W] and PIK1 [YNL267W]
   Evidence: PMID 22345606
   Note: model.S(1640,1520) curated (PR #222)

17. phosphatidylinositol 4-kinase (1-16:1, 2-16:1), Golgi membrane, EC 2.7.1.67
   H+ + ATP + 1-phosphatidyl-1D-myo-inositol (1-16:1, 2-16:1) -> ADP + 1-phosphatidyl-1D-myo-inositol 4-phosphate (1-16:1, 2-16:1)  (Golgi membrane)
   Genes: FRQ1 [YDR373W] and PIK1 [YNL267W]
   Evidence: PMID 22345606
   Note: model.S(1640,1521) curated (PR #222)

18. phosphatidylinositol 4-kinase (1-18:0, 2-16:1), Golgi membrane, EC 2.7.1.67
   H+ + ATP + 1-phosphatidyl-1D-myo-inositol (1-18:0, 2-16:1) -> ADP + 1-phosphatidyl-1D-myo-inositol 4-phosphate (1-18:0, 2-16:1)  (Golgi membrane)
   Genes: FRQ1 [YDR373W] and PIK1 [YNL267W]
   Evidence: PMID 22345606
   Note: model.S(1640,1522) curated (PR #222)

19. phosphatidylinositol 4-kinase (1-18:1, 2-16:1), Golgi membrane, EC 2.7.1.67
   H+ + ATP + 1-phosphatidyl-1D-myo-inositol (1-18:1, 2-16:1) -> ADP + 1-phosphatidyl-1D-myo-inositol 4-phosphate (1-18:1, 2-16:1)  (Golgi membrane)
   Genes: FRQ1 [YDR373W] and PIK1 [YNL267W]
   Evidence: PMID 22345606
   Note: model.S(1640,1523) curated (PR #222)

20. phosphatidylinositol 4-kinase (1-16:0, 2-18:1), Golgi membrane, EC 2.7.1.67
   H+ + ATP + 1-phosphatidyl-1D-myo-inositol (1-16:0, 2-18:1) -> ADP + 1-phosphatidyl-1D-myo-inositol 4-phosphate (1-16:0, 2-18:1)  (Golgi membrane)
   Genes: FRQ1 [YDR373W] and PIK1 [YNL267W]
   Evidence: PMID 22345606
   Note: model.S(1640,1524) curated (PR #222)

21. phosphatidylinositol 4-kinase (1-16:1, 2-18:1), Golgi membrane, EC 2.7.1.67
   H+ + ATP + 1-phosphatidyl-1D-myo-inositol (1-16:1, 2-18:1) -> ADP + 1-phosphatidyl-1D-myo-inositol 4-phosphate (1-16:1, 2-18:1)  (Golgi membrane)
   Genes: FRQ1 [YDR373W] and PIK1 [YNL267W]
   Evidence: PMID 22345606
   Note: model.S(1640,1525) curated (PR #222)

22. phosphatidylinositol 4-kinase (1-18:0, 2-18:1), Golgi membrane, EC 2.7.1.67
   H+ + ATP + 1-phosphatidyl-1D-myo-inositol (1-18:0, 2-18:1) -> ADP + 1-phosphatidyl-1D-myo-inositol 4-phosphate (1-18:0, 2-18:1)  (Golgi membrane)
   Genes: FRQ1 [YDR373W] and PIK1 [YNL267W]
   Evidence: PMID 22345606
   Note: model.S(1640,1526) curated (PR #222)

23. phosphatidylinositol 4-kinase (1-18:1, 2-18:1), Golgi membrane, EC 2.7.1.67
   H+ + ATP + 1-phosphatidyl-1D-myo-inositol (1-18:1, 2-18:1) -> ADP + 1-phosphatidyl-1D-myo-inositol 4-phosphate (1-18:1, 2-18:1)  (Golgi membrane)
   Genes: FRQ1 [YDR373W] and PIK1 [YNL267W]
   Evidence: PMID 22345606
   Note: model.S(1640,1527) curated (PR #222)

24. phosphatidylinositol 4-kinase (1-16:0, 2-16:1), nucleus, EC 2.7.1.67
   ATP + H+ + 1-phosphatidyl-1D-myo-inositol (1-16:0, 2-16:1) -> ADP + 1-phosphatidyl-1D-myo-inositol 4-phosphate (1-16:0, 2-16:1)  (nucleus)
   Genes: PIK1 [YNL267W]
   Evidence: PMID 22345606
   Note: model.S(607,1528) curated (PR #222)

25. PI 4-P 5-kinase (1-16:0, 2-16:1), nucleus, EC 2.7.1.68
   ATP + H+ + 1-phosphatidyl-1D-myo-inositol 4-phosphate (1-16:0, 2-16:1) -> ADP + 1-phosphatidyl-1D-myo-inositol 4,5-bisphosphate (1-16:0, 2-16:1)  (nucleus)
   Genes: MSS4 [YDR208W]
   Evidence: PMID 22345606
   Note: model.S(607,1544) curated (PR #222)

26. PI 4,5-P2 phospholipase C (1-16:0, 2-16:1), nucleus, EC 3.1.4.11
   H2O + 1-phosphatidyl-1D-myo-inositol 4,5-bisphosphate (1-16:0, 2-16:1) -> 1D-myo-inositol 1,4,5-trisphosphate + 6 H+ + diglyceride (1-16:0, 2-16:1)  (nucleus)
   Genes: PLC1 [YPL268W]
   Evidence: PMID 17382260
   Note: model.S(607,1764) curated (PR #222)

27. phosphatidylinositol 4-kinase (1-16:1, 2-16:1), nucleus, EC 2.7.1.67
   ATP + H+ + 1-phosphatidyl-1D-myo-inositol (1-16:1, 2-16:1) -> ADP + 1-phosphatidyl-1D-myo-inositol 4-phosphate (1-16:1, 2-16:1)  (nucleus)
   Genes: PIK1 [YNL267W]
   Evidence: PMID 22345606
   Note: model.S(607,1529) curated (PR #222)

28. PI 4-P 5-kinase (1-16:1, 2-16:1), nucleus, EC 2.7.1.68
   ATP + H+ + 1-phosphatidyl-1D-myo-inositol 4-phosphate (1-16:1, 2-16:1) -> ADP + 1-phosphatidyl-1D-myo-inositol 4,5-bisphosphate (1-16:1, 2-16:1)  (nucleus)
   Genes: MSS4 [YDR208W]
   Evidence: PMID 22345606
   Note: model.S(607,1545) curated (PR #222)

29. PI 4,5-P2 phospholipase C (1-16:1, 2-16:1), nucleus, EC 3.1.4.11
   H2O + 1-phosphatidyl-1D-myo-inositol 4,5-bisphosphate (1-16:1, 2-16:1) -> 1D-myo-inositol 1,4,5-trisphosphate + 6 H+ + diglyceride (1-16:1, 2-16:1)  (nucleus)
   Genes: PLC1 [YPL268W]
   Evidence: PMID 17382260
   Note: model.S(607,1765) curated (PR #222)

30. phosphatidylinositol 4-kinase (1-18:0, 2-16:1), nucleus, EC 2.7.1.67
   ATP + H+ + 1-phosphatidyl-1D-myo-inositol (1-18:0, 2-16:1) -> ADP + 1-phosphatidyl-1D-myo-inositol 4-phosphate (1-18:0, 2-16:1)  (nucleus)
   Genes: PIK1 [YNL267W]
   Evidence: PMID 22345606
   Note: model.S(607,1530) curated (PR #222)

31. PI 4-P 5-kinase (1-18:0, 2-16:1), nucleus, EC 2.7.1.68
   ATP + H+ + 1-phosphatidyl-1D-myo-inositol 4-phosphate (1-18:0, 2-16:1) -> ADP + 1-phosphatidyl-1D-myo-inositol 4,5-bisphosphate (1-18:0, 2-16:1)  (nucleus)
   Genes: MSS4 [YDR208W]
   Evidence: PMID 22345606
   Note: model.S(607,1546) curated (PR #222)

32. PI 4,5-P2 phospholipase C (1-18:0, 2-16:1), nucleus, EC 3.1.4.11
   H2O + 1-phosphatidyl-1D-myo-inositol 4,5-bisphosphate (1-18:0, 2-16:1) -> 1D-myo-inositol 1,4,5-trisphosphate + 6 H+ + diglyceride (1-18:0, 2-16:1)  (nucleus)
   Genes: PLC1 [YPL268W]
   Evidence: PMID 17382260
   Note: model.S(607,1766) curated (PR #222)

33. phosphatidylinositol 4-kinase (1-18:1, 2-16:1), nucleus, EC 2.7.1.67
   ATP + H+ + 1-phosphatidyl-1D-myo-inositol (1-18:1, 2-16:1) -> ADP + 1-phosphatidyl-1D-myo-inositol 4-phosphate (1-18:1, 2-16:1)  (nucleus)
   Genes: PIK1 [YNL267W]
   Evidence: PMID 22345606
   Note: model.S(607,1531) curated (PR #222)

34. PI 4-P 5-kinase (1-18:1, 2-16:1), nucleus, EC 2.7.1.68
   ATP + H+ + 1-phosphatidyl-1D-myo-inositol 4-phosphate (1-18:1, 2-16:1) -> ADP + 1-phosphatidyl-1D-myo-inositol 4,5-bisphosphate (1-18:1, 2-16:1)  (nucleus)
   Genes: MSS4 [YDR208W]
   Evidence: PMID 22345606
   Note: model.S(607,1547) curated (PR #222)

35. PI 4,5-P2 phospholipase C (1-18:1, 2-16:1), nucleus, EC 3.1.4.11
   H2O + 1-phosphatidyl-1D-myo-inositol 4,5-bisphosphate (1-18:1, 2-16:1) -> 1D-myo-inositol 1,4,5-trisphosphate + 6 H+ + diglyceride (1-18:1, 2-16:1)  (nucleus)
   Genes: PLC1 [YPL268W]
   Evidence: PMID 17382260
   Note: model.S(607,1767) curated (PR #222)

36. phosphatidylinositol 4-kinase (1-16:0, 2-18:1), nucleus, EC 2.7.1.67
   ATP + H+ + 1-phosphatidyl-1D-myo-inositol (1-16:0, 2-18:1) -> ADP + 1-phosphatidyl-1D-myo-inositol 4-phosphate (1-16:0, 2-18:1)  (nucleus)
   Genes: PIK1 [YNL267W]
   Evidence: PMID 22345606
   Note: model.S(607,1532) curated (PR #222)

37. PI 4-P 5-kinase (1-16:0, 2-18:1), nucleus, EC 2.7.1.68
   ATP + H+ + 1-phosphatidyl-1D-myo-inositol 4-phosphate (1-16:0, 2-18:1) -> ADP + 1-phosphatidyl-1D-myo-inositol 4,5-bisphosphate (1-16:0, 2-18:1)  (nucleus)
   Genes: MSS4 [YDR208W]
   Evidence: PMID 22345606
   Note: model.S(607,1548) curated (PR #222)

38. PI 4,5-P2 phospholipase C (1-16:0, 2-18:1), nucleus, EC 3.1.4.11
   H2O + 1-phosphatidyl-1D-myo-inositol 4,5-bisphosphate (1-16:0, 2-18:1) -> 1D-myo-inositol 1,4,5-trisphosphate + 6 H+ + diglyceride (1-16:0, 2-18:1)  (nucleus)
   Genes: PLC1 [YPL268W]
   Evidence: PMID 17382260
   Note: model.S(607,1768) curated (PR #222)

39. phosphatidylinositol 4-kinase (1-16:1, 2-18:1), nucleus, EC 2.7.1.67
   ATP + H+ + 1-phosphatidyl-1D-myo-inositol (1-16:1, 2-18:1) -> ADP + 1-phosphatidyl-1D-myo-inositol 4-phosphate (1-16:1, 2-18:1)  (nucleus)
   Genes: PIK1 [YNL267W]
   Evidence: PMID 22345606
   Note: model.S(607,1533) curated (PR #222)

40. PI 4-P 5-kinase (1-16:1, 2-18:1), nucleus, EC 2.7.1.68
   ATP + H+ + 1-phosphatidyl-1D-myo-inositol 4-phosphate (1-16:1, 2-18:1) -> ADP + 1-phosphatidyl-1D-myo-inositol 4,5-bisphosphate (1-16:1, 2-18:1)  (nucleus)
   Genes: MSS4 [YDR208W]
   Evidence: PMID 22345606
   Note: model.S(607,1549) curated (PR #222)

41. PI 4,5-P2 phospholipase C (1-16:1, 2-18:1), nucleus, EC 3.1.4.11
   H2O + 1-phosphatidyl-1D-myo-inositol 4,5-bisphosphate (1-16:1, 2-18:1) -> 1D-myo-inositol 1,4,5-trisphosphate + 6 H+ + diglyceride (1-16:1, 2-18:1)  (nucleus)
   Genes: PLC1 [YPL268W]
   Evidence: PMID 17382260
   Note: model.S(607,1769) curated (PR #222)

42. phosphatidylinositol 4-kinase (1-18:0, 2-18:1), nucleus, EC 2.7.1.67
   ATP + H+ + 1-phosphatidyl-1D-myo-inositol (1-18:0, 2-18:1) -> ADP + 1-phosphatidyl-1D-myo-inositol 4-phosphate (1-18:0, 2-18:1)  (nucleus)
   Genes: PIK1 [YNL267W]
   Evidence: PMID 22345606
   Note: model.S(607,1534) curated (PR #222)

43. PI 4-P 5-kinase (1-18:0, 2-18:1), nucleus, EC 2.7.1.68
   ATP + H+ + 1-phosphatidyl-1D-myo-inositol 4-phosphate (1-18:0, 2-18:1) -> ADP + 1-phosphatidyl-1D-myo-inositol 4,5-bisphosphate (1-18:0, 2-18:1)  (nucleus)
   Genes: MSS4 [YDR208W]
   Evidence: PMID 22345606
   Note: model.S(607,1550) curated (PR #222)

44. PI 4,5-P2 phospholipase C (1-18:0, 2-18:1), nucleus, EC 3.1.4.11
   H2O + 1-phosphatidyl-1D-myo-inositol 4,5-bisphosphate (1-18:0, 2-18:1) -> 1D-myo-inositol 1,4,5-trisphosphate + 6 H+ + diglyceride (1-18:0, 2-18:1)  (nucleus)
   Genes: PLC1 [YPL268W]
   Evidence: PMID 17382260
   Note: model.S(607,1770) curated (PR #222)

45. phosphatidylinositol 4-kinase (1-18:1, 2-18:1), nucleus, EC 2.7.1.67
   ATP + H+ + 1-phosphatidyl-1D-myo-inositol (1-18:1, 2-18:1) -> ADP + 1-phosphatidyl-1D-myo-inositol 4-phosphate (1-18:1, 2-18:1)  (nucleus)
   Genes: PIK1 [YNL267W]
   Evidence: PMID 22345606
   Note: model.S(607,1535) curated (PR #222)

46. PI 4-P 5-kinase (1-18:1, 2-18:1), nucleus, EC 2.7.1.68
   ATP + H+ + 1-phosphatidyl-1D-myo-inositol 4-phosphate (1-18:1, 2-18:1) -> ADP + 1-phosphatidyl-1D-myo-inositol 4,5-bisphosphate (1-18:1, 2-18:1)  (nucleus)
   Genes: MSS4 [YDR208W]
   Evidence: PMID 22345606
   Note: model.S(607,1551) curated (PR #222)

47. PI 4,5-P2 phospholipase C (1-18:1, 2-18:1), nucleus, EC 3.1.4.11
   H2O + 1-phosphatidyl-1D-myo-inositol 4,5-bisphosphate (1-18:1, 2-18:1) -> 1D-myo-inositol 1,4,5-trisphosphate + 6 H+ + diglyceride (1-18:1, 2-18:1)  (nucleus)
   Genes: PLC1 [YPL268W]
   Evidence: PMID 17382260
   Note: model.S(607,1771) curated (PR #222)

48. PI 4,5-P2 phospholipase C (1-16:0, 2-16:1), cytoplasm, EC 3.1.4.11
   H2O + 1-phosphatidyl-1D-myo-inositol 4,5-bisphosphate (1-16:0, 2-16:1) -> 6 H+ + diglyceride (1-16:0, 2-16:1) + 1D-myo-inositol 1,4,5-trisphosphate  (cytoplasm)
   Genes: PLC1 [YPL268W]
   Evidence: PMID 17382260
   Note: model.S(601,1756) curated (PR #222)

49. PI 4,5-P2 phospholipase C (1-16:1, 2-16:1), cytoplasm, EC 3.1.4.11
   H2O + 1-phosphatidyl-1D-myo-inositol 4,5-bisphosphate (1-16:1, 2-16:1) -> 6 H+ + 1D-myo-inositol 1,4,5-trisphosphate + diglyceride (1-16:1, 2-16:1)  (cytoplasm)
   Genes: PLC1 [YPL268W]
   Evidence: PMID 17382260
   Note: model.S(601,1757) curated (PR #222)

50. PI 4,5-P2 phospholipase C (1-18:0, 2-16:1), cytoplasm, EC 3.1.4.11
   H2O + 1-phosphatidyl-1D-myo-inositol 4,5-bisphosphate (1-18:0, 2-16:1) -> 6 H+ + 1D-myo-inositol 1,4,5-trisphosphate + diglyceride (1-18:0, 2-16:1)  (cytoplasm)
   Genes: PLC1 [YPL268W]
   Evidence: PMID 17382260
   Note: model.S(601,1758) curated (PR #222)

51. PI 4,5-P2 phospholipase C (1-18:1, 2-16:1), cytoplasm, EC 3.1.4.11
   H2O + 1-phosphatidyl-1D-myo-inositol 4,5-bisphosphate (1-18:1, 2-16:1) -> 6 H+ + 1D-myo-inositol 1,4,5-trisphosphate + diglyceride (1-18:1, 2-16:1)  (cytoplasm)
   Genes: PLC1 [YPL268W]
   Evidence: PMID 17382260
   Note: model.S(601,1759) curated (PR #222)

52. PI 4,5-P2 phospholipase C (1-16:0, 2-18:1), cytoplasm, EC 3.1.4.11
   H2O + 1-phosphatidyl-1D-myo-inositol 4,5-bisphosphate (1-16:0, 2-18:1) -> 6 H+ + 1D-myo-inositol 1,4,5-trisphosphate + diglyceride (1-16:0, 2-18:1)  (cytoplasm)
   Genes: PLC1 [YPL268W]
   Evidence: PMID 17382260
   Note: model.S(601,1760) curated (PR #222)

53. PI 4,5-P2 phospholipase C (1-16:1, 2-18:1), cytoplasm, EC 3.1.4.11
   H2O + 1-phosphatidyl-1D-myo-inositol 4,5-bisphosphate (1-16:1, 2-18:1) -> 6 H+ + 1D-myo-inositol 1,4,5-trisphosphate + diglyceride (1-16:1, 2-18:1)  (cytoplasm)
   Genes: PLC1 [YPL268W]
   Evidence: PMID 17382260
   Note: model.S(601,1761) curated (PR #222)

54. PI 4,5-P2 phospholipase C (1-18:0, 2-18:1), cytoplasm, EC 3.1.4.11
   H2O + 1-phosphatidyl-1D-myo-inositol 4,5-bisphosphate (1-18:0, 2-18:1) -> 6 H+ + 1D-myo-inositol 1,4,5-trisphosphate + diglyceride (1-18:0, 2-18:1)  (cytoplasm)
   Genes: PLC1 [YPL268W]
   Evidence: PMID 17382260
   Note: model.S(601,1762) curated (PR #222)

55. PI 4,5-P2 phospholipase C (1-18:1, 2-18:1), cytoplasm, EC 3.1.4.11
   H2O + 1-phosphatidyl-1D-myo-inositol 4,5-bisphosphate (1-18:1, 2-18:1) -> 6 H+ + 1D-myo-inositol 1,4,5-trisphosphate + diglyceride (1-18:1, 2-18:1)  (cytoplasm)
   Genes: PLC1 [YPL268W]
   Evidence: PMID 17382260
   Note: model.S(601,1763) curated (PR #222)

56. PI 4,5-P2 phosphatase (1-16:0, 2-16:1), cytoplasm, EC 3.1.3.-, 3.1.3.36
   H2O + 1-phosphatidyl-1D-myo-inositol 4,5-bisphosphate (1-16:0, 2-16:1) -> 2 H+ + phosphate + 1-phosphatidyl-1D-myo-inositol 4-phosphate (1-16:0, 2-16:1)  (cytoplasm)
   Genes: INP51 [YIL002C] or INP52 [YNL106C] or INP53 [YOR109W]
   Evidence: PMID 22345606
   Note: model.S(601,1874) curated (PR #222)

57. PI 4,5-P2 phosphatase (1-16:1, 2-16:1), cytoplasm, EC 3.1.3.-, 3.1.3.36
   H2O + 1-phosphatidyl-1D-myo-inositol 4,5-bisphosphate (1-16:1, 2-16:1) -> 2 H+ + phosphate + 1-phosphatidyl-1D-myo-inositol 4-phosphate (1-16:1, 2-16:1)  (cytoplasm)
   Genes: INP51 [YIL002C] or INP52 [YNL106C] or INP53 [YOR109W]
   Evidence: PMID 22345606
   Note: model.S(601,1875) curated (PR #222)

58. PI 4,5-P2 phosphatase (1-18:0, 2-16:1), cytoplasm, EC 3.1.3.-, 3.1.3.36
   H2O + 1-phosphatidyl-1D-myo-inositol 4,5-bisphosphate (1-18:0, 2-16:1) -> 2 H+ + phosphate + 1-phosphatidyl-1D-myo-inositol 4-phosphate (1-18:0, 2-16:1)  (cytoplasm)
   Genes: INP51 [YIL002C] or INP52 [YNL106C] or INP53 [YOR109W]
   Evidence: PMID 22345606
   Note: model.S(601,1876) curated (PR #222)

59. PI 4,5-P2 phosphatase (1-18:1, 2-16:1), cytoplasm, EC 3.1.3.-, 3.1.3.36
   H2O + 1-phosphatidyl-1D-myo-inositol 4,5-bisphosphate (1-18:1, 2-16:1) -> 2 H+ + phosphate + 1-phosphatidyl-1D-myo-inositol 4-phosphate (1-18:1, 2-16:1)  (cytoplasm)
   Genes: INP51 [YIL002C] or INP52 [YNL106C] or INP53 [YOR109W]
   Evidence: PMID 22345606
   Note: model.S(601,1877) curated (PR #222)

60. PI 4,5-P2 phosphatase (1-16:0, 2-18:1), cytoplasm, EC 3.1.3.-, 3.1.3.36
   H2O + 1-phosphatidyl-1D-myo-inositol 4,5-bisphosphate (1-16:0, 2-18:1) -> 2 H+ + phosphate + 1-phosphatidyl-1D-myo-inositol 4-phosphate (1-16:0, 2-18:1)  (cytoplasm)
   Genes: INP51 [YIL002C] or INP52 [YNL106C] or INP53 [YOR109W]
   Evidence: PMID 22345606
   Note: model.S(601,1878) curated (PR #222)

61. PI 4,5-P2 phosphatase (1-16:1, 2-18:1), cytoplasm, EC 3.1.3.-, 3.1.3.36
   H2O + 1-phosphatidyl-1D-myo-inositol 4,5-bisphosphate (1-16:1, 2-18:1) -> 2 H+ + phosphate + 1-phosphatidyl-1D-myo-inositol 4-phosphate (1-16:1, 2-18:1)  (cytoplasm)
   Genes: INP51 [YIL002C] or INP52 [YNL106C] or INP53 [YOR109W]
   Evidence: PMID 22345606
   Note: model.S(601,1879) curated (PR #222)

62. PI 4,5-P2 phosphatase (1-18:0, 2-18:1), cytoplasm, EC 3.1.3.-, 3.1.3.36
   H2O + 1-phosphatidyl-1D-myo-inositol 4,5-bisphosphate (1-18:0, 2-18:1) -> 2 H+ + phosphate + 1-phosphatidyl-1D-myo-inositol 4-phosphate (1-18:0, 2-18:1)  (cytoplasm)
   Genes: INP51 [YIL002C] or INP52 [YNL106C] or INP53 [YOR109W]
   Evidence: PMID 22345606
   Note: model.S(601,1880) curated (PR #222)

63. PI 4,5-P2 phosphatase (1-18:1, 2-18:1), cytoplasm, EC 3.1.3.-, 3.1.3.36
   H2O + 1-phosphatidyl-1D-myo-inositol 4,5-bisphosphate (1-18:1, 2-18:1) -> 2 H+ + phosphate + 1-phosphatidyl-1D-myo-inositol 4-phosphate (1-18:1, 2-18:1)  (cytoplasm)
   Genes: INP51 [YIL002C] or INP52 [YNL106C] or INP53 [YOR109W]
   Evidence: PMID 22345606
   Note: model.S(601,1881) curated (PR #222)

64. PI 4-P 5-kinase (1-16:0, 2-16:1), cell envelope, EC 2.7.1.68
   H+ + ATP + 1-phosphatidyl-1D-myo-inositol 4-phosphate (1-16:0, 2-16:1) -> ADP + 1-phosphatidyl-1D-myo-inositol 4,5-bisphosphate (1-16:0, 2-16:1)  (cell envelope)
   Genes: MSS4 [YDR208W]
   Evidence: PMID 22345606
   Note: model.S(600,1552) curated (PR #222)

65. PI 4,5-P2 phosphatase (1-16:0, 2-16:1), cell envelope, EC 3.1.3.-, 3.1.3.36
   1-phosphatidyl-1D-myo-inositol 4,5-bisphosphate (1-16:0, 2-16:1) + H2O -> 2 H+ + 1-phosphatidyl-1D-myo-inositol 4-phosphate (1-16:0, 2-16:1) + phosphate  (cell envelope)
   Genes: INP51 [YIL002C] or INP52 [YNL106C] or INP53 [YOR109W]
   Evidence: PMID 22345606
   Note: model.S(600,1866) curated (PR #222)

66. PI 4-P 5-kinase (1-16:1, 2-16:1), cell envelope, EC 2.7.1.68
   H+ + ATP + 1-phosphatidyl-1D-myo-inositol 4-phosphate (1-16:1, 2-16:1) -> ADP + 1-phosphatidyl-1D-myo-inositol 4,5-bisphosphate (1-16:1, 2-16:1)  (cell envelope)
   Genes: MSS4 [YDR208W]
   Evidence: PMID 22345606
   Note: model.S(600,1553) curated (PR #222)

67. PI 4,5-P2 phosphatase (1-16:1, 2-16:1), cell envelope, EC 3.1.3.-, 3.1.3.36
   1-phosphatidyl-1D-myo-inositol 4,5-bisphosphate (1-16:1, 2-16:1) + H2O -> 2 H+ + 1-phosphatidyl-1D-myo-inositol 4-phosphate (1-16:1, 2-16:1) + phosphate  (cell envelope)
   Genes: INP51 [YIL002C] or INP52 [YNL106C] or INP53 [YOR109W]
   Evidence: PMID 22345606
   Note: model.S(600,1867) curated (PR #222)

68. PI 4-P 5-kinase (1-18:0, 2-16:1), cell envelope, EC 2.7.1.68
   H+ + ATP + 1-phosphatidyl-1D-myo-inositol 4-phosphate (1-18:0, 2-16:1) -> ADP + 1-phosphatidyl-1D-myo-inositol 4,5-bisphosphate (1-18:0, 2-16:1)  (cell envelope)
   Genes: MSS4 [YDR208W]
   Evidence: PMID 22345606
   Note: model.S(600,1554) curated (PR #222)

69. PI 4,5-P2 phosphatase (1-18:0, 2-16:1), cell envelope, EC 3.1.3.-, 3.1.3.36
   1-phosphatidyl-1D-myo-inositol 4,5-bisphosphate (1-18:0, 2-16:1) + H2O -> 2 H+ + 1-phosphatidyl-1D-myo-inositol 4-phosphate (1-18:0, 2-16:1) + phosphate  (cell envelope)
   Genes: INP51 [YIL002C] or INP52 [YNL106C] or INP53 [YOR109W]
   Evidence: PMID 22345606
   Note: model.S(600,1868) curated (PR #222)

70. PI 4-P 5-kinase (1-18:1, 2-16:1), cell envelope, EC 2.7.1.68
   H+ + ATP + 1-phosphatidyl-1D-myo-inositol 4-phosphate (1-18:1, 2-16:1) -> ADP + 1-phosphatidyl-1D-myo-inositol 4,5-bisphosphate (1-18:1, 2-16:1)  (cell envelope)
   Genes: MSS4 [YDR208W]
   Evidence: PMID 22345606
   Note: model.S(600,1555) curated (PR #222)

71. PI 4,5-P2 phosphatase (1-18:1, 2-16:1), cell envelope, EC 3.1.3.-, 3.1.3.36
   1-phosphatidyl-1D-myo-inositol 4,5-bisphosphate (1-18:1, 2-16:1) + H2O -> 2 H+ + 1-phosphatidyl-1D-myo-inositol 4-phosphate (1-18:1, 2-16:1) + phosphate  (cell envelope)
   Genes: INP51 [YIL002C] or INP52 [YNL106C] or INP53 [YOR109W]
   Evidence: PMID 22345606
   Note: model.S(600,1869) curated (PR #222)

72. PI 4-P 5-kinase (1-16:0, 2-18:1), cell envelope, EC 2.7.1.68
   H+ + ATP + 1-phosphatidyl-1D-myo-inositol 4-phosphate (1-16:0, 2-18:1) -> ADP + 1-phosphatidyl-1D-myo-inositol 4,5-bisphosphate (1-16:0, 2-18:1)  (cell envelope)
   Genes: MSS4 [YDR208W]
   Evidence: PMID 22345606
   Note: model.S(600,1556) curated (PR #222)

73. PI 4,5-P2 phosphatase (1-16:0, 2-18:1), cell envelope, EC 3.1.3.-, 3.1.3.36
   1-phosphatidyl-1D-myo-inositol 4,5-bisphosphate (1-16:0, 2-18:1) + H2O -> 2 H+ + 1-phosphatidyl-1D-myo-inositol 4-phosphate (1-16:0, 2-18:1) + phosphate  (cell envelope)
   Genes: INP51 [YIL002C] or INP52 [YNL106C] or INP53 [YOR109W]
   Evidence: PMID 22345606
   Note: model.S(600,1870) curated (PR #222)

74. PI 4-P 5-kinase (1-16:1, 2-18:1), cell envelope, EC 2.7.1.68
   H+ + ATP + 1-phosphatidyl-1D-myo-inositol 4-phosphate (1-16:1, 2-18:1) -> ADP + 1-phosphatidyl-1D-myo-inositol 4,5-bisphosphate (1-16:1, 2-18:1)  (cell envelope)
   Genes: MSS4 [YDR208W]
   Evidence: PMID 22345606
   Note: model.S(600,1557) curated (PR #222)

75. PI 4,5-P2 phosphatase (1-16:1, 2-18:1), cell envelope, EC 3.1.3.-, 3.1.3.36
   1-phosphatidyl-1D-myo-inositol 4,5-bisphosphate (1-16:1, 2-18:1) + H2O -> 2 H+ + 1-phosphatidyl-1D-myo-inositol 4-phosphate (1-16:1, 2-18:1) + phosphate  (cell envelope)
   Genes: INP51 [YIL002C] or INP52 [YNL106C] or INP53 [YOR109W]
   Evidence: PMID 22345606
   Note: model.S(600,1871) curated (PR #222)

76. PI 4-P 5-kinase (1-18:0, 2-18:1), cell envelope, EC 2.7.1.68
   H+ + ATP + 1-phosphatidyl-1D-myo-inositol 4-phosphate (1-18:0, 2-18:1) -> ADP + 1-phosphatidyl-1D-myo-inositol 4,5-bisphosphate (1-18:0, 2-18:1)  (cell envelope)
   Genes: MSS4 [YDR208W]
   Evidence: PMID 22345606
   Note: model.S(600,1558) curated (PR #222)

77. PI 4,5-P2 phosphatase (1-18:0, 2-18:1), cell envelope, EC 3.1.3.-, 3.1.3.36
   1-phosphatidyl-1D-myo-inositol 4,5-bisphosphate (1-18:0, 2-18:1) + H2O -> 2 H+ + 1-phosphatidyl-1D-myo-inositol 4-phosphate (1-18:0, 2-18:1) + phosphate  (cell envelope)
   Genes: INP51 [YIL002C] or INP52 [YNL106C] or INP53 [YOR109W]
   Evidence: PMID 22345606
   Note: model.S(600,1872) curated (PR #222)

78. PI 4-P 5-kinase (1-18:1, 2-18:1), cell envelope, EC 2.7.1.68
   H+ + ATP + 1-phosphatidyl-1D-myo-inositol 4-phosphate (1-18:1, 2-18:1) -> ADP + 1-phosphatidyl-1D-myo-inositol 4,5-bisphosphate (1-18:1, 2-18:1)  (cell envelope)
   Genes: MSS4 [YDR208W]
   Evidence: PMID 22345606
   Note: model.S(600,1559) curated (PR #222)

79. PI 4,5-P2 phosphatase (1-18:1, 2-18:1), cell envelope, EC 3.1.3.-, 3.1.3.36
   1-phosphatidyl-1D-myo-inositol 4,5-bisphosphate (1-18:1, 2-18:1) + H2O -> 2 H+ + 1-phosphatidyl-1D-myo-inositol 4-phosphate (1-18:1, 2-18:1) + phosphate  (cell envelope)
   Genes: INP51 [YIL002C] or INP52 [YNL106C] or INP53 [YOR109W]
   Evidence: PMID 22345606
   Note: model.S(600,1873) curated (PR #222)

Genes: VIP1, DDP1, IPK1, INM2, INM1, INO1, PIS1, FRQ1, PIK1, MSS4, PLC1, INP51, INP52, INP53

Subsystem: Inositol phosphate metabolism